Pathway: Lysine biosynthesis - Sphingomonas sp. J315
KEGG pathway spjn00300
Organism: Sphingomonas sp. J315 (Prokaryotes > Bacteria > Alphaproteobacteria > Sphingomonas)
Derived from the reference map by orthology, which does not show that the pathway is active here.
Only part of this genome's gene assignments is listed here.
Class: Metabolism > Amino acid metabolism

## Reactions
  4-Phospho-L-aspartate => L-Aspartate 4-semialdehyde. L-Aspartate 4-semialdehyde + Orthophosphate + NADP+ <=> 4-Phospho-L-aspartate + NADPH + H+ (R02291, EC 1.2.1.11). Catalysed by aspartate-semialdehyde dehydrogenase: LRS08_17800.
  (2S,4S)-4-Hydroxy-2,3,4,5-tetrahydrodipicolinate => 2,3,4,5-Tetrahydrodipicolinate. 2,3,4,5-Tetrahydrodipicolinate + NAD+ + H2O <=> (2S,4S)-4-Hydroxy-2,3,4,5-tetrahydrodipicolinate + NADH + H+ (R04198, EC 1.17.1.8). Catalysed by 4-hydroxy-tetrahydrodipicolinate reductase: dapB (LRS08_12705).
  (2S,4S)-4-Hydroxy-2,3,4,5-tetrahydrodipicolinate => 2,3,4,5-Tetrahydrodipicolinate. 2,3,4,5-Tetrahydrodipicolinate + NADP+ + H2O <=> (2S,4S)-4-Hydroxy-2,3,4,5-tetrahydrodipicolinate + NADPH + H+ (R04199, EC 1.17.1.8). Catalysed by 4-hydroxy-tetrahydrodipicolinate reductase: dapB.
  2,3,4,5-Tetrahydrodipicolinate => N-Succinyl-2-L-amino-6-oxoheptanedioate. Succinyl-CoA + 2,3,4,5-Tetrahydrodipicolinate + H2O <=> CoA + N-Succinyl-2-L-amino-6-oxoheptanedioate (R04365, EC 2.3.1.117). Catalysed by 2,3,4,5-tetrahydropyridine-2,6-dicarboxylate N-succinyltransferase: dapD (LRS08_13135).
